filtered-Reactions.tbl (DriesClose/Validation-PaRMMoSaHN): L-glutamine biosynthesis III
Organism: an organism or community that the file does not name
17 reactions and 6 genes.

1. ATP:pyruvate,phosphate phosphotransferase, EC 2.7.9.1
   Pyruvate + ATP + Phosphate => 2 H+ + AMP + PPi + Phosphoenolpyruvate  (cytosol)
   Genes: BPNJPA_04575
   KEGG R00206; MetaNetX MNXR103107

2. acetyl-CoA:oxaloacetate C-acetyltransferase (thioester-hydrolysing), EC 2.3.3.3, 2.3.3.16, 2.3.3.1, 4.1.3.7
   H2O + Acetyl-CoA + Oxaloacetate => H+ + CoA + Citrate  (cytosol)
   Genes: BPNJPA_09110
   KEGG R00351; MetaNetX MNXR96920

3. citrate hydroxymutase, EC 4.2.1.3, 4.2.1.4
   Citrate <=> Isocitrate  (cytosol)
   Genes: BPNJPA_03405 or BPNJPA_05040
   KEGG R01324; MetaNetX MNXR95384

4. Isocitrate:NADP+ oxidoreductase (decarboxylating), EC 1.1.1.42
   NADP + Isocitrate => CO2 + 2-Oxoglutarate + NADPH  (cytosol)
   Genes: BPNJPA_09100
   KEGG R00267; MetaNetX MNXR100781

5. L-Glutamate:ferredoxin oxidoreductase (transaminating), EC 1.4.7.1
   2 H+ + 2-Oxoglutarate + L-Glutamine + 2 Reducedferredoxin => 2 L-Glutamate + 2 Oxidizedferredoxin  (cytosol)
   Genes: BPNJPA_12850

6. Isocitrate:NADP+ oxidoreductase (decarboxylating), EC 1.1.1.42
   NADP + Isocitrate <=> H+ + NADPH + Oxalosuccinate  (cytosol)
   Genes: BPNJPA_09100
   KEGG R01899; MetaNetX MNXR105340

7. oxalosuccinate carboxy-lyase (2-oxoglutarate-forming), EC 1.1.1.42
   H+ + Oxalosuccinate => CO2 + 2-Oxoglutarate  (cytosol)
   Genes: BPNJPA_09100
   KEGG R00268; MetaNetX MNXR105305

8. Isocitrate:NADP+ oxidoreductase, EC 1.1.1.42
   NADP + D-threo-Isocitric acid <=> H+ + NADPH + Oxalosuccinate  (cytosol)
   Genes: BPNJPA_09100

9. Isocitrate:NADP+ oxidoreductase, EC 1.1.1.42
   NADP + D-erythro-Isocitric acid <=> H+ + NADPH + Oxalosuccinate  (cytosol)
   Genes: BPNJPA_09100

10. isocitrate hydro-lyase (cis-aconitate-forming), EC 4.2.1.3, 4.2.1.4
   Isocitrate <=> H2O + cis-Aconitate  (cytosol)
   Genes: BPNJPA_03405 or BPNJPA_05040
   KEGG R01900; MetaNetX MNXR95387

11. citrate hydro-lyase (cis-aconitate-forming), EC 4.2.1.3, 4.2.1.4
   Citrate <=> H2O + cis-Aconitate  (cytosol)
   Genes: BPNJPA_03405 or BPNJPA_05040
   KEGG R01325; MetaNetX MNXR95386

12. isocitrate hydro-lyase (cis-aconitate-forming), EC 4.2.1.3, 4.2.1.4
   D-threo-Isocitric acid <=> H2O + cis-Aconitate  (cytosol)
   Genes: BPNJPA_03405 or BPNJPA_05040

13. isocitrate hydro-lyase (cis-aconitate-forming), EC 4.2.1.3, 4.2.1.4
   D-erythro-Isocitric acid <=> H2O + cis-Aconitate  (cytosol)
   Genes: BPNJPA_03405 or BPNJPA_05040

14. citrate hydroxymutase, EC 4.2.1.3, 4.2.1.4
   Citrate <=> D-threo-Isocitric acid  (cytosol)
   Genes: BPNJPA_03405 or BPNJPA_05040

15. Isocitrate:NADP+ oxidoreductase (decarboxylating), EC 1.1.1.42
   NADP + D-threo-Isocitric acid => CO2 + 2-Oxoglutarate + NADPH  (cytosol)
   Genes: BPNJPA_09100

16. citrate hydroxymutase, EC 4.2.1.3, 4.2.1.4
   Citrate <=> D-erythro-Isocitric acid  (cytosol)
   Genes: BPNJPA_03405 or BPNJPA_05040

17. Isocitrate:NADP+ oxidoreductase (decarboxylating), EC 1.1.1.42
   NADP + D-erythro-Isocitric acid => CO2 + 2-Oxoglutarate + NADPH  (cytosol)
   Genes: BPNJPA_09100